De Novo Triacylglycerol Biosynthesis TG(18:0/18:1(11Z)/20:0) (SMP0086067, PW087086)

Organism: Caenorhabditis elegans
Category: Metabolic

Summary
A triglyceride (TG, triacylglycerol, TAG, or triacylglyceride) is an ester derived from glycerol and three fatty acids. Triglycerides are the main constituents of body fat in humans and other animals, as well as vegetable fat (Wikipedia). De novo biosynthesis of triglycerides is also known as the phosphatidic acid pathway. All membrane-localized enzymes are coloured dark green in the image. First, dihydroxyacetone phosphate (or glycerone phosphate) from glycolysis is used by the cytoplasmic enzyme glycerol-3-phosphate dehydrogenase [NAD(+)] to synthesize sn-glycerol 3-phosphate. Second, the mitochondrial outer membrane enzyme glycerol-3-phosphate acyltransferase esterifies an acyl-group to the sn-1 position of sn-glycerol 3-phosphate to form 1-acyl-sn-glycerol 3-phosphate (lysophosphatidic acid or LPA). The next three steps are localized to the endoplasmic reticulum membrane. The enzyme 1-acyl-sn-glycerol-3-phosphate acyltransferase converts LPA into phosphatidic acid (1,2-diacyl-sn-glycerol 3-phosphate) by esterifying an acyl-group to the sn-2 position of the glycerol backbone. Next, phosphatidate phosphatase catalyzes the conversion of phosphatidic acid into diacylglycerol. Last, the enzyme diacylglycerol O-acyltransferase synthesizes triacylglycerol from diacylglycerol and a fatty acyl-CoA.

Proteins
Probable glycerol-3-phosphate dehydrogenase 2 (gpdh-2, P34517); O-acyltransferase (mboa-2, Q9NCE1); LiPIN (Mammalian lipodystrophy associated) homolog (lpin-1, Q9XXT5); Putative 1-acyl-sn-glycerol-3-phosphate acyltransferase acl-1 (acl-1, Q93841); Probable glycerol-3-phosphate acyltransferase, mitochondrial (acl-6, Q22949)

Metabolites
Coenzyme A; DG(18:0/18:1(11Z)/0:0); Dihydroxyacetone phosphate; Eicosanoyl-CoA; Glycerol 3-phosphate; Hydrogen Ion; LPA(18:0/0:0); NAD; NADH; PA(18:0/18:1(11Z)); Phosphate; Stearoyl-CoA; TG(18:0/18:1(11Z)/20:0); Water; cis-Vaccenoyl-CoA

Steps
1. NADH + Dihydroxyacetone phosphate + Hydrogen Ion => NAD + Glycerol 3-phosphate; enzyme: Glycerol-3-phosphate dehydrogenase [NAD(+)], cytoplasmic (gpdh-2)
2. Stearoyl-CoA + Glycerol 3-phosphate => Coenzyme A + LPA(18:0/0:0); enzyme: Probable glycerol-3-phosphate acyltransferase, mitochondrial (acl-6)
3. Transport: LPA(18:0/0:0) [Mitochondrial Outer Membrane] => LPA(18:0/0:0) [Endoplasmic Reticulum Membrane]
4. LPA(18:0/0:0) + cis-Vaccenoyl-CoA => Coenzyme A + PA(18:0/18:1(11Z)); enzyme: Putative 1-acyl-sn-glycerol-3-phosphate acyltransferase acl-1 (acl-1)
5. Water + PA(18:0/18:1(11Z)) => DG(18:0/18:1(11Z)/0:0) + Phosphate; enzyme: LiPIN (Mammalian lipodystrophy associated) homolog (lpin-1)
6. Eicosanoyl-CoA + DG(18:0/18:1(11Z)/0:0) => Coenzyme A + TG(18:0/18:1(11Z)/20:0); enzyme: O-acyltransferase (mboa-2)

Linked pathways
Glycolysis via Dihydroxyacetone phosphate